# D-Amino acid metabolism - Pseudoalteromonas sp. PS1M3
KEGG pathway psps00470
Organism: Pseudoalteromonas sp. PS1M3 (Prokaryotes > Bacteria > other Gammaproteobacteria > Pseudoalteromonas)
The steps and any description are KEGG's general ones. This genome's genes are matched to them by orthology.
Only part of this genome's gene assignments is listed here.
Class: Metabolism > Metabolism of other amino acids

## Reactions
* L-Arginine <=> D-Arginine (R00567, EC 5.1.1.10). Catalysed by amino-acid racemase: ygeA (PS1M3_07570).
* L-Alanine <=> D-Alanine (R00401, EC 5.1.1.1). Catalysed by alanine racemase: alr (PS1M3_26290).
* D-Alanine => D-Alanyl-D-alanine. ATP + 2 D-Alanine <=> ADP + Orthophosphate + D-Alanyl-D-alanine (R01150, EC 6.3.2.4). Catalysed by D-alanine-D-alanine ligase: ddlB (PS1M3_05400).
* L-Glutamine <=> D-Glutamine (R00579, EC 5.1.1.10). Catalysed by amino-acid racemase: ygeA.
* D-Glutamine => D-Glutamate. D-Glutamine + H2O <=> D-Glutamate + Ammonia (R01579, EC 3.5.1.2). Catalysed by glutaminase: glsA (PS1M3_06320).
* D-Glutamate => UDP-N-acetylmuramoyl-L-alanyl-D-glutamate. ATP + UDP-N-acetylmuramoyl-L-alanine + D-Glutamate <=> ADP + Orthophosphate + UDP-N-acetylmuramoyl-L-alanyl-D-glutamate (R02783, EC 6.3.2.9). Catalysed by UDP-N-acetylmuramoylalanine--D-glutamate ligase: murD (PS1M3_05360).
* L-Glutamate <=> D-Glutamate (R00260, EC 5.1.1.3). Catalysed by glutamate racemase: murI (PS1M3_02490).
* L-Serine <=> D-Serine (R00589, EC 5.1.1.10). Catalysed by amino-acid racemase: ygeA.
* L-Ornithine <=> D-Ornithine (R00672, EC 5.1.1.10). Catalysed by amino-acid racemase: ygeA.
* L-Cysteine <=> D-Cysteine (R00903, EC 5.1.1.10). Catalysed by amino-acid racemase: ygeA.
* LL-2,6-Diaminoheptanedioate <=> meso-2,6-Diaminoheptanedioate (R02735, EC 5.1.1.7). Catalysed by diaminopimelate epimerase: dapF (PS1M3_31490).
* L-Lysine <=> D-Lysine (R00460, EC 5.1.1.10). Catalysed by amino-acid racemase: ygeA.
